Glycolysis / Gluconeogenesis in an organism or community that the file does not name
Subsystem of RBC3P_expanded_PC (akey7/RBC-GEM-akey7), a genome-scale metabolic model of an organism or community that the file does not name. It holds 13 reactions and 23 genes.
The model file names no subsystems; reactions are grouped by the subsystem or pathway that their identifiers have in BiGG, VMH, KEGG or MetaCyc, so a group may be only a fragment of its pathway.

reaction | equation | compartment | EC | gene rule | PMID
Hexokinase (beta-D-glucose:ATP) | ATP [cytosol] + beta-D-Glucose [cytosol] + 4.2735 enzyme_HEX1_fwd [protein compartment] → ADP [cytosol] + beta-D-Glucose 6-phosphate [cytosol] + H+ [cytosol] + 4.2735 enzyme_HEX1_rev [protein compartment] | several | 2.7.1.1, 2.7.1.2, 2.7.1.147 | HK3 or HK1 | -
Glucose-6-phosphate isomerase (beta-D-glucose 6-phosphate) | beta-D-Glucose 6-phosphate [cytosol] + 4.2735 enzyme_PGI_fwd [protein compartment] ⇌ D-Fructose 6-phosphate [cytosol] + 4.2735 enzyme_PGI_rev [protein compartment] | several | 5.3.1.9 | GPI | -
Phosphofructokinase | ATP [cytosol] + D-Fructose 6-phosphate [cytosol] + 4.2735 enzyme_PFK_fwd [protein compartment] → ADP [cytosol] + D-Fructose 1,6-bisphosphate [cytosol] + H+ [cytosol] + 4.2735 enzyme_PFK_rev [protein compartment] | several | 2.7.1.11 | (PFKL and PFKM) or (PFKL and PFKP) or PFKP or PFKL or PFKM | -
Fructose-bisphosphate aldolase | D-Fructose 1,6-bisphosphate [cytosol] + 4.2735 enzyme_FBA_fwd [protein compartment] ⇌ Dihydroxyacetone phosphate [cytosol] + Glyceraldehyde 3-phosphate [cytosol] + 4.2735 enzyme_FBA_rev [protein compartment] | several | 6.2.1.- | ALDOC or ALDOA or ALDOB | -
Triose-phosphate isomerase | Dihydroxyacetone phosphate [cytosol] + 4.2735 enzyme_TPI_fwd [protein compartment] ⇌ Glyceraldehyde 3-phosphate [cytosol] + 4.2735 enzyme_TPI_rev [protein compartment] | several | 5.3.1.1 | TPI1 | -
Glyceraldehyde-3-phosphate dehydrogenase | Glyceraldehyde 3-phosphate [cytosol] + NAD+ [cytosol] + Orthophosphate [cytosol] + 4.2735 enzyme_GAPD_fwd [protein compartment] ⇌ 3-Phospho-D-glyceroyl phosphate [cytosol] + H+ [cytosol] + NADH [cytosol] + 4.2735 enzyme_GAPD_rev [protein compartment] | several | 1.2.1.12 | GAPDH or GAPDHS | -
Diphosphoglyceromutase | 3-Phospho-D-glyceroyl phosphate [cytosol] + 4.2735 enzyme_DPGM_fwd [protein compartment] ⇌ 2,3-bisphospho-D-glycerate [cytosol] + H+ [cytosol] + 4.2735 enzyme_DPGM_rev [protein compartment] | several | 5.4.2.1, 5.4.2.4 | BPGM or PGAM1 | -
2,3-bisphosphoglycerate 2-phosphatase | 2,3-bisphospho-D-glycerate [cytosol] + H2O [cytosol] + 4.2735 enzyme_DPGase_fwd [protein compartment] → 3-Phospho-D-glycerate [cytosol] + Orthophosphate [cytosol] + 4.2735 enzyme_DPGase_rev [protein compartment] | several | 3.1.3.13 | BPGM | -
Phosphoglycerate kinase | 3-Phospho-D-glyceroyl phosphate [cytosol] + ADP [cytosol] + 4.2735 enzyme_PGK_fwd [protein compartment] ⇌ 3-Phospho-D-glycerate [cytosol] + ATP [cytosol] + 4.2735 enzyme_PGK_rev [protein compartment] | several | 2.7.2.3 | PGK1 or PGK2 | -
Phosphoglycerate mutase | 3-Phospho-D-glycerate [cytosol] + 4.2735 enzyme_PGM_fwd [protein compartment] ⇌ D-Glycerate 2-phosphate [cytosol] + 4.2735 enzyme_PGM_rev [protein compartment] | several | 5.4.2.11 | BPGM or PGAM1 | -
Enolase | D-Glycerate 2-phosphate [cytosol] + 4.2735 enzyme_ENO_fwd [protein compartment] ⇌ H2O [cytosol] + Phosphoenolpyruvate [cytosol] + 4.2735 enzyme_ENO_rev [protein compartment] | several | 4.2.1.11 | ENO1 or ENO2 or ENO3 or (ENO1 and ENO2) or (ENO1 and ENO3) or (ENO2 and ENO3) | -
Pyruvate kinase | ADP [cytosol] + H+ [cytosol] + Phosphoenolpyruvate [cytosol] + 4.2735 enzyme_PYK_fwd [protein compartment] → ATP [cytosol] + Pyruvate [cytosol] + 4.2735 enzyme_PYK_rev [protein compartment] | several | 2.7.1.40 | PKM or PKLR | -
L-lactate dehydrogenase | H+ [cytosol] + NADH [cytosol] + Pyruvate [cytosol] + 4.2735 enzyme_LDH_L_fwd [protein compartment] ⇌ L-Lactate [cytosol] + NAD+ [cytosol] + 4.2735 enzyme_LDH_L_rev [protein compartment] | several | 1.1.1.27 | LDHB or (LDHA and LDHB) or LDHA | -